Lactobacillus crustorum JCM 15951 (Tjmoutinho/Lactobacillus): Terpenoid backbone biosynthesis
Organism: Companilactobacillus crustorum
9 reactions and 8 genes.
The model file names no subsystems; reactions are grouped by the subsystem or pathway that their identifiers have in BiGG, VMH, KEGG or MetaCyc, so a group may be only a fragment of its pathway.

- ATP + Mevalonic acid <-> ADP + H+ + 5-phosphomevalonate in the cytosol. ATP:(R)-mevalonate 5-phosphotransferase (EC 2.7.1.36), encoded by 1423737_._3_._peg_._1703 or 1423737_._3_._peg_._318.
- ATP + H+ + 5-phosphomevalonate <-> ADP + 5-diphosphomevalonate in the cytosol. ATP:(R)-5-phosphomevalonate phosphotransferase (EC 2.7.4.2), encoded by 1423737_._3_._peg_._1701.
- ATP + 5-diphosphomevalonate -> ADP + Phosphate + CO2 + Isopentenyldiphosphate in the cytosol. ATP:(R)-5-diphosphomevalonate carboxy-lyase (adding ATP; isopentenyl-diphosphate-forming) (EC 4.1.1.33), encoded by 1423737_._3_._peg_._1702.
- Isopentenyldiphosphate <-> DMAPP in the cytosol. Isopentenyl-diphosphate delta3-delta2-isomerase (EC 5.3.3.2), encoded by 1423737_._3_._peg_._1700.
- Isopentenyldiphosphate + DMAPP -> PPi + H+ + Geranyldiphosphate in the cytosol. Dimethylallyl-diphosphate:isopentenyl-diphosphate (EC 2.5.1.1), encoded by 1423737_._3_._peg_._1213.
- Isopentenyldiphosphate + Geranyldiphosphate -> PPi + H+ + Farnesyldiphosphate in the cytosol. Geranyl-diphosphate:isopentenyl-diphosphate geranyltrans-transferase (EC 2.5.1.10), encoded by 1423737_._3_._peg_._1213 or 1423737_._3_._peg_._1213.
- 8 Isopentenyldiphosphate + Farnesyldiphosphate <-> 8 PPi + 8 H+ + Bactoprenyl diphosphate in the cytosol. Undecaprenyl diphosphate synthase (EC 2.5.1.31), encoded by 1423737_._3_._peg_._1457.
- 3 Isopentenyldiphosphate + Farnesyldiphosphate -> 3 PPi + 3 H+ + all-trans-Hexaprenyl diphosphate in the cytosol. (2E,6E)-farnesyl-diphosphate:isopentenyl-diphosphate farnesyltranstransferase (adding 3 isopentenyl units) (EC 2.5.1.83), no gene assigned.
- 2 NAD + CoA + Mevalonic acid <-> 2 NADH + 2 H+ + HMG-CoA in the cytosol. (R)-Mevalonate:NAD+ oxidoreductase (CoA-acetylating) (EC 1.1.1.88), encoded by 1423737_._3_._peg_._508.